Urea cycle in Bacillus mycoides VDM019
Subsystem of AGORA2 Bacillus mycoides VDM019, a genome-scale metabolic model of Bacillus mycoides VDM019, version 2.01. It holds 11 reactions and 18 genes.

reaction | equation | compartment | EC | gene rule | PMID
N-acetylglutamate synthase | Acetyl-CoA + L-glutamate => N-acetyl-L-glutamate(2-) + CoA + H+ | cytosol | 2.3.1.1 | 1053246.3.4027_19_1.peg or 1053246.3.4027_19_1.peg | -
Acetylornithine deacetylase, reversible | N(2)-acetyl-L-ornithine + H2O <=> Acetate + Ornithine | cytosol | 3.5.1.14, 3.5.1.16 | 1053246.3.2174_14.peg or 1053246.3.232_14.peg or 1053246.3.4025_8.peg | -
L Citrulline N5 carbamoyldihydrolase | L-citrulline + H2O + 2 H+ <=> CO2 + Ammonium + Ornithine | cytosol | - | IKK_RS17250 or WP_002185086.1 | -
Glycine Amidinotransferase, Cytosolic | L-arginine + Glycine <=> guanidinoacetic acid + Ornithine | cytosol | 2.1.4.1 | IKK_RS15435 or IKK_RS02675 | -
ornithine carbamoyltransferase | Carbamoyl phosphate + Ornithine <=> L-citrulline + H+ + phosphate | cytosol | 2.1.3.3 | 1053246.3.4024_21.peg | -
Ornithine Decarboxylase | H+ + Ornithine => CO2 + Putrescine | cytosol | 4.1.1.17 | IKK_RS06400 or WP_002126306.1 | -
Spermidine Synthase | S-Adenosylmethioninamine + Putrescine => 5-Methylthioadenosine + H+ + Spermidine | cytosol | 2.5.1.16 | WP_003192399.1 or IKK_RS25100 or IKK_RS24115 | -
N-acetyl-g-glutamyl-phosphate reductase | 2-acetamido-5-oxopentanoate + NADP+ + phosphate <=> N-acetyl-L-gamma-glutamyl phosphate(3-) + H+ + NADPH | cytosol | 1.2.1.38 | 1053246.3.4026_5.peg | -
Arginase | L-arginine + H2O => Ornithine + Urea | cytosol | 3.5.3.1 | WP_002029355.1 or IKK_RS00400 | -
L-Glutamate 5-Semialdehyde Dehydratase (Spontaneous) | L-Glutamate 5-semialdehyde => 1-Pyrroline-5-carboxylate + H2O + H+ | cytosol | - | - | -
L-Glutamine:Pyruvate Aminotransferase | L-glutamine + Pyruvate => 2-oxoglutaramate + L-alanine | cytosol | 2.6.1.15 | WP_016126921.1 | -

Genes: 1053246.3.4027_19_1.peg, 1053246.3.2174_14.peg, 1053246.3.232_14.peg, 1053246.3.4025_8.peg, 1053246.3.4026_5.peg, WP_002029355.1, IKK_RS00400, IKK_RS17250, WP_002185086.1, IKK_RS15435, IKK_RS02675, 1053246.3.4024_21.peg, IKK_RS06400, WP_002126306.1, WP_003192399.1, IKK_RS25100, IKK_RS24115, WP_016126921.1